# Cardiolipin Biosynthesis CL(16:0/22:6(4Z,7Z,10Z,13Z,16Z,19Z)/18:0/20:3(11Z,14Z,17Z)) (SMP0208170)

Organism: Homo sapiens
Category: Metabolic

## Reactions among these elements
1. Dihydroxyacetone phosphate + NADH => Glycerol 3-phosphate + NAD; catalyst: Glycerol-3-phosphate dehydrogenase [NAD(+)], cytoplasmic (GPD1)
2. LysoPA(16:0/0:0) + Docosahexaenoyl-CoA => PA(16:0/22:6(4Z,7Z,10Z,13Z,16Z,19Z)) + Coenzyme A; catalyst: 1-Acyl-sn-glycerol-3-phosphate acyltransferase epsilon (AGPAT5)
3. Cytidine triphosphate + PA(16:0/22:6(4Z,7Z,10Z,13Z,16Z,19Z)) => Pyrophosphate + CDP-DG(16:0/22:6(4Z,7Z,10Z,13Z,16Z,19Z)); catalyst: Phosphatidate cytidylyltransferase 2 (CDS2)
4. CDP-DG(16:0/22:6(4Z,7Z,10Z,13Z,16Z,19Z)) + Glycerol 3-phosphate => PGP(16:0/22:6(4Z,7Z,10Z,13Z,16Z,19Z)) + Cytidine monophosphate; catalyst: CDP-diacylglycerol--glycerol-3-phosphate 3-phosphatidyltransferase, mitochondrial (PGS1)

## Proteins
Glycerol-3-phosphate dehydrogenase [NAD(+)], cytoplasmic (GPD1, P21695); 1-Acyl-sn-glycerol-3-phosphate acyltransferase epsilon (AGPAT5, Q9NUQ2); Phosphatidate cytidylyltransferase 2 (CDS2, O95674); CDP-diacylglycerol--glycerol-3-phosphate 3-phosphatidyltransferase, mitochondrial (PGS1, Q32NB8); Phosphatidylglycerophosphatase and protein-tyrosine phosphatase 1 (PTPMT1, Q8WUK0); Cardiolipin synthase (CRLS1, Q9UJA2); Glycerol-3-phosphate acyltransferase

## Genes in the diagram
GPAM

## Metabolites
CDP-DG(16:0/22:6(4Z,7Z,10Z,13Z,16Z,19Z)); Coenzyme A; Cytidine monophosphate; Cytidine triphosphate; Dihydroxyacetone phosphate; Docosahexaenoyl-CoA; Glycerol 3-phosphate; Hydrogen Ion; LysoPA(16:0/0:0); NAD; NADH; PA(16:0/22:6(4Z,7Z,10Z,13Z,16Z,19Z)); PG(16:0/16:0); PGP(16:0/22:6(4Z,7Z,10Z,13Z,16Z,19Z)); Phosphate; Pyrophosphate; Water

## Description
Cardiolipin (CL) is an important component of the inner mitochondrial membrane where it constitutes about 20% of the total lipid composition. It is essential for the optimal function of numerous enzymes that are involved in mitochondrial energy metabolism (Wikipedia). Cardiolipin biosynthesis occurs mainly in the mitochondria, but there also exists an alternative synthesis route for CDP-diacylglycerol that takes place in the endoplasmic reticulum. This second route may supplement this pathway. All membrane-localized enzymes are coloured dark green in the image. First, dihydroxyacetone phosphate (or glycerone phosphate) from glycolysis is used by the cytosolic enzyme glycerol-3-phosphate dehydrogenase [NAD(+)] to synthesize sn-glycerol 3-phosphate. Second, the mitochondrial outer membrane enzyme glycerol-3-phosphate acyltransferase esterifies an acyl-group to the sn-1 position of sn-glycerol 3-phosphate to form 1-acyl-sn-glycerol 3-phosphate (lysophosphatidic acid or LPA). Third, the enzyme 1-acyl-sn-glycerol-3-phosphate acyltransferase converts LPA into phosphatidic acid (PA or 1,2-diacyl-sn-glycerol 3-phosphate) by esterifying an acyl-group to the sn-2 position of the glycerol backbone. PA is then transferred to the inner mitochondrial membrane to continue cardiolipin synthesis. Fourth, magnesium-dependent phosphatidate cytidylyltransferase catalyzes the conversion of PA into CDP-diacylglycerol. Fifth, CDP-diacylglycerol--glycerol-3-phosphate 3-phosphatidyltransferase synthesizes phosphatidylglycerophosphate (PGP). Sixth, phosphatidylglycerophosphatase and protein-tyrosine phosphatase dephosphorylates PGP to form phosphatidylglycerol (PG). Last, cardiolipin synthase catalyzes the synthesis of cardiolipin by transferring a phosphatidyl group from a second CDP-diacylglycerol to PG. It requires a divalent metal cation cofactor.

## References
PMID 16678169, PMID 21173190, PMID 22409430, PMID 16460752, PMID 24549054, PMID 7772607, PMID 14702039, PMID 17974005